Thiomicrospira_denitrificans_ATCC_33889_SEED_model (yw595/SEED): Pyridoxin (Vitamin B6) Biosynthesis
Organism: Sulfurimonas denitrificans DSM 1251
4 reactions and 4 genes.

reaction | equation | compartment | EC | gene rule | PMID
rxn01331: D-erythrose 4-phosphate:NAD+ oxidoreductase | H2O + NAD + D-Erythrose4-phosphate <-> NADH + 2 H+ + 4-Phosphoerythronate | cytosol | 1.2.1.72 | peg.1382 | -
rxn04070: pyridoxine 5'-phosphate synthase | 1-deoxy-D-xylulose5-phosphate + 3-Amino-2-oxopropyl phosphate -> 2 H2O + Phosphate + 2 H+ + Pyridoxine phosphate | cytosol | 2.6.99.2 | peg.1237 | -
rxn03951: NAD-dependent threonine 4-phosphate dehydrogenase | NAD + 4-(Phosphonooxy)-threonine <-> NADH + H+ + 2-Amino-3-oxo-4-phosphonooxybutyrate | cytosol | 1.1.1.262 | peg.1236 | -
rxn03445: O-Phospho-4-hydroxy-L-threonine:2-oxoglutarate aminotransferase | 2-Oxoglutarate + 4-(Phosphonooxy)-threonine <-> L-Glutamate + 2-Oxo-3-hydroxy-4-phosphobutanoate | cytosol | 2.6.1.52 | peg.95 | -

Genes: peg.1382, peg.1237, peg.1236, peg.95